A KEGG organism pathway
Organism: Herpetosiphon aurantiacus (Prokaryotes > Bacteria > Chloroflexota > Herpetosiphon) (part 1 of 2)
Derived from the reference map by orthology, which does not show that the pathway is active here.

Reaction sequence 1
Step 1: beta-D-Glucose 6-phosphate <=> D-Glucono-1,5-lactone 6-phosphate. beta-D-Glucose 6-phosphate + NADP+ <=> D-Glucono-1,5-lactone 6-phosphate + NADPH + H+ (R02736, EC 1.1.1.363, 1.1.1.49). Catalysed by glucose-6-phosphate 1-dehydrogenase: Haur_3021. Alternatively: beta-D-Glucose 6-phosphate + NAD+ <=> D-Glucono-1,5-lactone 6-phosphate + NADH + H+ (R10907, EC 1.1.1.363). Catalysed by glucose-6-phosphate 1-dehydrogenase: Haur_3021.
Step 2: D-Glucono-1,5-lactone 6-phosphate <=> 6-Phospho-D-gluconate. D-Glucono-1,5-lactone 6-phosphate + H2O <=> 6-Phospho-D-gluconate (R02035, EC 3.1.1.31). Catalysed by 6-phosphogluconolactonase: Haur_3023.
Step 3: 6-Phospho-D-gluconate <=> D-Ribulose 5-phosphate. 6-Phospho-D-gluconate + NADP+ <=> D-Ribulose 5-phosphate + CO2 + NADPH + H+ (R01528, EC 1.1.1.44). Catalysed by 6-phosphogluconate dehydrogenase: Haur_2625. Alternatively: 6-Phospho-D-gluconate + NAD+ <=> D-Ribulose 5-phosphate + CO2 + NADH + H+ (R10221, EC 1.1.1.343). Catalysed by 6-phosphogluconate dehydrogenase: Haur_2625.
Step 4: D-Ribulose 5-phosphate <=> D-Xylulose 5-phosphate (R01529, EC 5.1.3.1). Catalysed by ribulose-phosphate 3-epimerase: Haur_2292.
Step 5: From the product of step 3: D-Ribulose 5-phosphate <=> D-Ribose 5-phosphate. D-Ribose 5-phosphate <=> D-Ribulose 5-phosphate (R01056, EC 5.3.1.6). Catalysed by ribose 5-phosphate isomerase B: Haur_0488.
Step 6: D-Ribose 5-phosphate + D-Xylulose 5-phosphate <=> Sedoheptulose 7-phosphate + D-Glyceraldehyde 3-phosphate. Sedoheptulose 7-phosphate + D-Glyceraldehyde 3-phosphate <=> D-Ribose 5-phosphate + D-Xylulose 5-phosphate (R01641, EC 2.2.1.1). Catalysed by transketolase: Haur_0487.
Step 7: Sedoheptulose 7-phosphate + D-Glyceraldehyde 3-phosphate <=> D-Erythrose 4-phosphate + D-Fructose 6-phosphate (R08575, EC 2.2.1.2). Catalysed by transaldolase: Haur_4411.
Step 8: D-Erythrose 4-phosphate + D-Xylulose 5-phosphate <=> D-Fructose 6-phosphate + D-Glyceraldehyde 3-phosphate. D-Fructose 6-phosphate + D-Glyceraldehyde 3-phosphate <=> D-Erythrose 4-phosphate + D-Xylulose 5-phosphate (R01067, EC 2.2.1.1). Catalysed by transketolase: Haur_0487.
Step 9: D-Fructose 6-phosphate <=> alpha-D-Glucose 6-phosphate. alpha-D-Glucose 6-phosphate <=> D-Fructose 6-phosphate (R13199, EC 5.3.1.9). Catalysed by glucose-6-phosphate isomerase: Haur_4675.
Step 10: alpha-D-Glucose 6-phosphate <=> beta-D-Glucose 6-phosphate (R02739, EC 5.3.1.9). Catalysed by glucose-6-phosphate isomerase: Haur_4675.

Reaction sequence 2
Step 1: Nitrate <=> Nitrite. Nitrite + H2O + 2 Oxidized ferredoxin <=> Nitrate + 2 Reduced ferredoxin (R00791, EC 1.7.7.2). Catalysed by ferredoxin-nitrate reductase: Haur_2334.
Step 2: Nitrite <=> Ammonia. Ammonia + 2 H2O + 6 Oxidized ferredoxin <=> Nitrite + 6 Reduced ferredoxin + 6 H+ (R00790, EC 1.7.7.1). Catalysed by ferredoxin-nitrite reductase: Haur_1746, Haur_2333.

Reaction sequence 3
Step 1: Phosphoenolpyruvate + CO2 <=> Oxaloacetate. Orthophosphate + Oxaloacetate <=> H2O + Phosphoenolpyruvate + CO2 (R00345, EC 4.1.1.31). Catalysed by phosphoenolpyruvate carboxylase: Haur_0808, Haur_4237.
Step 2: Oxaloacetate <=> (S)-Malate. (S)-Malate + NAD+ <=> Oxaloacetate + NADH + H+ (R00342, EC 1.1.1.37). Catalysed by malate dehydrogenase: Haur_4206.

Reaction sequence 4 (genes listed for only part of it)
Step 1: CO2 + D-Ribulose 1,5-bisphosphate <=> 3-Phospho-D-glycerate. Reaction R00024. No gene is listed for this step.
Step 2: 3-Phospho-D-glycerate <=> 3-Phospho-D-glyceroyl phosphate. ATP + 3-Phospho-D-glycerate <=> ADP + 3-Phospho-D-glyceroyl phosphate (R01512, EC 2.7.2.3). Catalysed by phosphoglycerate kinase: Haur_4845.
Step 3: 3-Phospho-D-glyceroyl phosphate <=> D-Glyceraldehyde 3-phosphate. D-Glyceraldehyde 3-phosphate + Orthophosphate + NAD+ <=> 3-Phospho-D-glyceroyl phosphate + NADH + H+ (R01061, EC 1.2.1.12). Catalysed by glyceraldehyde 3-phosphate dehydrogenase (phosphorylating): Haur_4700.
Step 4: D-Glyceraldehyde 3-phosphate <=> Glycerone phosphate (R01015, EC 5.3.1.1). Catalysed by triosephosphate isomerase (TIM): Haur_1923.
Step 5: D-Glyceraldehyde 3-phosphate + Glycerone phosphate <=> D-Fructose 1,6-bisphosphate. D-Fructose 1,6-bisphosphate <=> Glycerone phosphate + D-Glyceraldehyde 3-phosphate (R01068, EC 4.1.2.13). Catalysed by fructose-bisphosphate aldolase, class I: Haur_2944.
Step 6: D-Fructose 1,6-bisphosphate <=> D-Fructose 6-phosphate. D-Fructose 1,6-bisphosphate + H2O <=> D-Fructose 6-phosphate + Orthophosphate (R00762, EC 3.1.3.11). Catalysed by fructose-1,6-bisphosphatase II: Haur_3378.
Step 7: D-Fructose 6-phosphate + D-Glyceraldehyde 3-phosphate <=> D-Erythrose 4-phosphate + D-Xylulose 5-phosphate. Reaction R01067 (Haur_0487), as in step 8 of reaction sequence 1.
Step 8: D-Erythrose 4-phosphate + Glycerone phosphate <=> Sedoheptulose 1,7-bisphosphate. Sedoheptulose 1,7-bisphosphate <=> Glycerone phosphate + D-Erythrose 4-phosphate (R01829, EC 4.1.2.13). Catalysed by fructose-bisphosphate aldolase, class I: Haur_2944.
Step 9: From the product of step 7: D-Erythrose 4-phosphate + D-Fructose 6-phosphate <=> Sedoheptulose 7-phosphate + D-Glyceraldehyde 3-phosphate. Reaction R08575 (Haur_4411), as in step 7 of reaction sequence 1.
Step 10: From the product of step 8: Sedoheptulose 1,7-bisphosphate <=> Sedoheptulose 7-phosphate. Reaction R01845. No gene is listed for this step.
Step 11: Sedoheptulose 7-phosphate + D-Glyceraldehyde 3-phosphate <=> D-Ribose 5-phosphate + D-Xylulose 5-phosphate. Reaction R01641 (Haur_0487), as in step 6 of reaction sequence 1.
Step 12: D-Ribose 5-phosphate <=> D-Ribulose 5-phosphate. Reaction R01056 (Haur_0488), as in step 5 of reaction sequence 1.
Step 13: From the product of step 11: D-Xylulose 5-phosphate <=> D-Ribulose 5-phosphate. Reaction R01529 (Haur_2292), as in step 4 of reaction sequence 1.
Step 14: D-Ribulose 5-phosphate <=> D-Ribulose 1,5-bisphosphate. Reaction R01523. No gene is listed for this step.

Reaction sequence 5 (genes listed for only part of it)
Step 1: Acetyl-CoA <=> Pyruvate. 2 Reduced ferredoxin + Acetyl-CoA + CO2 + 2 H+ <=> 2 Oxidized ferredoxin + Pyruvate + CoA (R01196, EC 1.2.7.11). Catalysed by 2-oxoglutarate/2-oxoacid ferredoxin oxidoreductase subunit alpha: Haur_0037; 2-oxoglutarate/2-oxoacid ferredoxin oxidoreductase subunit beta: Haur_0038.
Step 2: Pyruvate <=> Phosphoenolpyruvate. Reaction R00199 or R00206. No gene is listed for this step.
Step 3: Phosphoenolpyruvate <=> Oxaloacetate. Reaction R00345 (Haur_0808, Haur_4237), as in step 1 of reaction sequence 3.
Step 4: Oxaloacetate <=> (S)-Malate. Reaction R00342 (Haur_4206), as in step 2 of reaction sequence 3.
Step 5: (S)-Malate <=> Fumarate. (S)-Malate <=> Fumarate + H2O (R01082, EC 4.2.1.2). Catalysed by fumarate hydratase, class II: Haur_4762.
Step 6: Fumarate <=> Succinate. Quinone + Succinate <=> Hydroquinone + Fumarate (R02164, EC 1.3.5.1). Catalysed by succinate dehydrogenase flavoprotein subunit: Haur_1733, Haur_3453, Haur_3785; succinate dehydrogenase iron-sulfur subunit: Haur_1732, Haur_3786; succinate dehydrogenase cytochrome b subunit: Haur_1734, Haur_3783.
Step 7: Succinate <=> Succinyl-CoA. ATP + Succinate + CoA <=> ADP + Orthophosphate + Succinyl-CoA (R00405, EC 6.2.1.5). Catalysed by succinyl-CoA synthetase alpha subunit: Haur_4566; succinyl-CoA synthetase beta subunit: Haur_4569.
Step 8: Succinyl-CoA <=> 2-Oxoglutarate. 2 Reduced ferredoxin + Succinyl-CoA + CO2 + 2 H+ <=> 2 Oxidized ferredoxin + 2-Oxoglutarate + CoA (R01197, EC 1.2.7.11, 1.2.7.3). Catalysed by 2-oxoglutarate/2-oxoacid ferredoxin oxidoreductase subunit alpha: Haur_0037; 2-oxoglutarate/2-oxoacid ferredoxin oxidoreductase subunit beta: Haur_0038.
Step 9: 2-Oxoglutarate <=> Isocitrate. Reaction R00267. No gene is listed for this step.
Step 10: Isocitrate <=> cis-Aconitate. Isocitrate <=> cis-Aconitate + H2O (R01900, EC 4.2.1.3). Catalysed by aconitate hydratase: Haur_2029, Haur_4105.
Step 11: cis-Aconitate <=> Citrate. Citrate <=> cis-Aconitate + H2O (R01325, EC 4.2.1.3). Catalysed by aconitate hydratase: Haur_2029, Haur_4105.
Step 12: Citrate <=> (3S)-Citryl-CoA. Reaction R01322. No gene is listed for this step.
Step 13: (3S)-Citryl-CoA <=> Oxaloacetate + Acetyl-CoA. Reaction R00354. No gene is listed for this step.

Reaction sequence 6 (genes listed for only part of it)
Step 1: Glycine <=> L-Serine. 5,10-Methylenetetrahydrofolate + Glycine + H2O <=> Tetrahydrofolate + L-Serine (R00945, EC 2.1.2.1). Catalysed by glycine hydroxymethyltransferase: Haur_0851.
Step 2: L-Serine <=> Hydroxypyruvate. Reaction R00588. No gene is listed for this step.
Step 3: Hydroxypyruvate <=> D-Glycerate. Reaction R01388. No gene is listed for this step.
Step 4: D-Glycerate <=> 2-Phospho-D-glycerate. D-Glycerate + ATP <=> 2-Phospho-D-glycerate + ADP (R08572, EC 2.7.1.165). Catalysed by glycerate 2-kinase: Haur_4017.
Step 5: 2-Phospho-D-glycerate <=> Phosphoenolpyruvate. 2-Phospho-D-glycerate <=> Phosphoenolpyruvate + H2O (R00658, EC 4.2.1.11). Catalysed by enolase 1/2/3: Haur_0146.
Step 6: Phosphoenolpyruvate <=> Oxaloacetate. Reaction R00345 (Haur_0808, Haur_4237), as in step 1 of reaction sequence 3.
Step 7: Oxaloacetate <=> (S)-Malate. Reaction R00342 (Haur_4206), as in step 2 of reaction sequence 3.
Step 8: (S)-Malate <=> L-Malyl-CoA. Reaction R01256. No gene is listed for this step.
Step 9: L-Malyl-CoA <=> Glyoxylate. Reaction R00473. No gene is listed for this step.
Step 10: Glyoxylate <=> Glycine. Reaction R00588. No gene is listed for this step.

Reaction sequence 7 (genes listed for only part of it)
Step 1: Phosphoenolpyruvate <=> (2R)-O-Phospho-3-sulfolactate. (2R)-O-Phospho-3-sulfolactate <=> Sulfite + Phosphoenolpyruvate (R07476, EC 4.4.1.19). Catalysed by phosphosulfolactate synthase: Haur_1567.
Step 2: (2R)-O-Phospho-3-sulfolactate <=> (2R)-3-Sulfolactate. (2R)-O-Phospho-3-sulfolactate + H2O <=> (2R)-3-Sulfolactate + Orthophosphate (R05789, EC 3.1.3.71). Catalysed by 2-phosphosulfolactate phosphatase: Haur_1570.
Step 3: (2R)-3-Sulfolactate <=> 3-Sulfopyruvate. (2R)-3-Sulfolactate + NAD+ <=> 3-Sulfopyruvate + NADH + H+ (R07136, EC 1.1.1.37). Catalysed by malate dehydrogenase: Haur_4206.
Step 4: 3-Sulfopyruvate <=> Sulfoacetaldehyde. Reaction R05774. No gene is listed for this step.
Step 5: Sulfoacetaldehyde <=> Coenzyme M. Reaction R09153. No gene is listed for this step.

Reaction sequence 8 (genes listed for only part of it)
Step 1: L-Aspartate <=> 4-Phospho-L-aspartate. ATP + L-Aspartate <=> ADP + 4-Phospho-L-aspartate (R00480, EC 2.7.2.4). Catalysed by aspartate kinase: Haur_4508.
Step 2: 4-Phospho-L-aspartate <=> L-Aspartate 4-semialdehyde. L-Aspartate 4-semialdehyde + Orthophosphate + NADP+ <=> 4-Phospho-L-aspartate + NADPH + H+ (R02291, EC 1.2.1.11). Catalysed by aspartate-semialdehyde dehydrogenase: Haur_4196.
Step 3: L-Aspartate 4-semialdehyde <=> L-2,4-Diaminobutanoate. L-Glutamate + L-Aspartate 4-semialdehyde <=> 2-Oxoglutarate + L-2,4-Diaminobutanoate (R06977, EC 2.6.1.76). Catalysed by diaminobutyrate-2-oxoglutarate transaminase: Haur_2088.
Step 4: L-2,4-Diaminobutanoate <=> N(gamma)-Acetyldiaminobutyrate. Reaction R06978. No gene is listed for this step.
Step 5: N(gamma)-Acetyldiaminobutyrate <=> Ectoine. Reaction R06979. No gene is listed for this step.

Reaction sequence 9 (genes listed for only part of it)
Step 1: Sulfate <=> Adenylyl sulfate. ATP + Sulfate <=> Diphosphate + Adenylyl sulfate (R00529, EC 2.7.7.4). Catalysed by sulfate adenylyltransferase: Haur_1748.
Step 2: Adenylyl sulfate <=> 3'-Phosphoadenylyl sulfate. ATP + Adenylyl sulfate <=> ADP + 3'-Phosphoadenylyl sulfate (R00509, EC 2.7.1.25). Catalysed by adenylylsulfate kinase: Haur_1747.
Step 3: 3'-Phosphoadenylyl sulfate <=> Sulfite. Thioredoxin + 3'-Phosphoadenylyl sulfate <=> Thioredoxin disulfide + Sulfite + Adenosine 3',5'-bisphosphate (R02021, EC 1.8.4.8). Catalysed by phosphoadenosine phosphosulfate reductase: Haur_1749.
Step 4: Sulfite <=> Hydrogen sulfide. Reaction R00858 or R00859. No gene is listed for this step.

Further reactions
  Acetyl-CoA <=> Malonyl-CoA. ATP + Acetyl-CoA + HCO3- <=> ADP + Orthophosphate + Malonyl-CoA (R00742, EC 6.4.1.2). Catalysed by acetyl-CoA carboxylase, biotin carboxylase subunit: Haur_0749; acetyl-CoA carboxylase carboxyl transferase subunit alpha: Haur_3538; acetyl-CoA carboxylase carboxyl transferase subunit beta: Haur_3537; acetyl-CoA carboxylase biotin carboxyl carrier protein: Haur_4727; acetyl-CoA/propionyl-CoA/long-chain acyl-CoA carboxylase, biotin carboxylase, biotin carboxyl carrier protein: Haur_4207.
  Propanoyl-CoA <=> (S)-Methylmalonyl-CoA. ATP + Propanoyl-CoA + HCO3- <=> ADP + Orthophosphate + (S)-Methylmalonyl-CoA (R01859, EC 6.4.1.3). Catalysed by acetyl-CoA/propionyl-CoA/long-chain acyl-CoA carboxylase, biotin carboxylase, biotin carboxyl carrier protein: Haur_4207; propionyl-CoA carboxylase: Haur_3465.
  (S)-Methylmalonyl-CoA <=> (R)-Methylmalonyl-CoA. (R)-Methylmalonyl-CoA <=> (S)-Methylmalonyl-CoA (R02765, EC 5.1.99.1). Catalysed by methylmalonyl-CoA/ethylmalonyl-CoA epimerase: Haur_2006.
  (R)-Methylmalonyl-CoA <=> Succinyl-CoA (R00833, EC 5.4.99.2). Catalysed by methylmalonyl-CoA mutase, N-terminal domain: Haur_3380, Haur_4552; methylmalonyl-CoA mutase, C-terminal domain: Haur_3987.
  (S)-3-Hydroxybutanoyl-CoA <=> Acetoacetyl-CoA. (S)-3-Hydroxybutanoyl-CoA + NAD+ <=> Acetoacetyl-CoA + NADH + H+ (R01975, EC 1.1.1.35). Catalysed by 3-hydroxyacyl-CoA dehydrogenase: Haur_4394.
  Acetoacetyl-CoA <=> Acetyl-CoA. 2 Acetyl-CoA <=> CoA + Acetoacetyl-CoA (R00238, EC 2.3.1.16, 2.3.1.9). Catalysed by acetyl-CoA C-acetyltransferase: Haur_0522, Haur_3870; acetyl-CoA acyltransferase: Haur_4388, Haur_4393.
  Catechol <=> 2-Hydroxymuconate semialdehyde. Catechol + Oxygen <=> 2-Hydroxymuconate semialdehyde (R00816, EC 1.13.11.2). Catalysed by catechol 2,3-dioxygenase: Haur_0813.
  4-Methylcatechol <=> 2-Hydroxy-5-methyl-cis,cis-muconic semialdehyde. 4-Methylcatechol + Oxygen <=> 2-Hydroxy-5-methyl-cis,cis-muconic semialdehyde (R05295, EC 1.13.11.2). Catalysed by catechol 2,3-dioxygenase: Haur_0813.
  2-Oxoglutarate + Acetyl-CoA <=> (R)-2-Hydroxybutane-1,2,4-tricarboxylate. Acetyl-CoA + H2O + 2-Oxoglutarate <=> (R)-2-Hydroxybutane-1,2,4-tricarboxylate + CoA (R00271, EC 2.3.3.14). Catalysed by homocitrate synthase: Haur_3301.
  (R)-2-Hydroxybutane-1,2,4-tricarboxylate <=> (Z)-But-1-ene-1,2,4-tricarboxylate. (R)-2-Hydroxybutane-1,2,4-tricarboxylate <=> (Z)-But-1-ene-1,2,4-tricarboxylate + H2O (R03444, EC 4.2.1.114). Catalysed by methanogen homoaconitase large subunit: Haur_3302; methanogen homoaconitase small subunit: Haur_3303.
  (Z)-But-1-ene-1,2,4-tricarboxylate <=> Homoisocitrate. Homoisocitrate <=> (Z)-But-1-ene-1,2,4-tricarboxylate + H2O (R04371, EC 4.2.1.114). Catalysed by methanogen homoaconitase large subunit: Haur_3302; methanogen homoaconitase small subunit: Haur_3303.
  (R)-2-Hydroxybutane-1,2,4-tricarboxylate <=> Homoisocitrate (R09720, EC 4.2.1.114). Catalysed by methanogen homoaconitase large subunit: Haur_3302; methanogen homoaconitase small subunit: Haur_3303.
  Homoisocitrate <=> 2-Oxoadipate. Homoisocitrate + NAD+ <=> 2-Oxoadipate + CO2 + NADH + H+ (R01934, EC 1.1.1.87). Catalysed by homoisocitrate dehydrogenase: Haur_3304.
  (R)-(Homo)2-citrate <=> cis-(Homo)2-aconitate. (R)-(Homo)2-citrate <=> cis-(Homo)2-aconitate + H2O (R10392, EC 4.2.1.114). Catalysed by methanogen homoaconitase large subunit: Haur_3302; methanogen homoaconitase small subunit: Haur_3303.
  cis-(Homo)2-aconitate <=> (-)-threo-Iso(homo)2-citrate. cis-(Homo)2-aconitate + H2O <=> (-)-threo-Iso(homo)2-citrate (R10393, EC 4.2.1.114). Catalysed by methanogen homoaconitase large subunit: Haur_3302; methanogen homoaconitase small subunit: Haur_3303.
  (R)-(Homo)2-citrate <=> (-)-threo-Iso(homo)2-citrate (R10391, EC 4.2.1.114). Catalysed by methanogen homoaconitase large subunit: Haur_3302; methanogen homoaconitase small subunit: Haur_3303.
  (R)-(Homo)3-citrate <=> cis-(Homo)3-aconitate. (R)-(Homo)3-citrate <=> cis-(Homo)3-aconitate + H2O (R10395, EC 4.2.1.114). Catalysed by methanogen homoaconitase large subunit: Haur_3302; methanogen homoaconitase small subunit: Haur_3303.
  cis-(Homo)3-aconitate <=> (-)-threo-Iso(homo)3-citrate. cis-(Homo)3-aconitate + H2O <=> (-)-threo-Iso(homo)3-citrate (R10396, EC 4.2.1.114). Catalysed by methanogen homoaconitase large subunit: Haur_3302; methanogen homoaconitase small subunit: Haur_3303.
  (R)-(Homo)3-citrate <=> (-)-threo-Iso(homo)3-citrate (R10394, EC 4.2.1.114). Catalysed by methanogen homoaconitase large subunit: Haur_3302; methanogen homoaconitase small subunit: Haur_3303.
  (R)-3-Hydroxybutanoyl-CoA <=> Crotonoyl-CoA. (R)-3-Hydroxybutanoyl-CoA <=> Crotonoyl-CoA + H2O (R03027, EC 4.2.1.55). Catalysed by 3-hydroxybutyryl-CoA dehydratase: Haur_3797.
  (2S)-Ethylmalonyl-CoA <=> (2R)-Ethylmalonyl-CoA (R09979, EC 5.1.99.1). Catalysed by methylmalonyl-CoA/ethylmalonyl-CoA epimerase: Haur_2006.
  Oxaloacetate + Acetyl-CoA <=> Citrate. Citrate + CoA <=> Acetyl-CoA + H2O + Oxaloacetate (R00351, EC 2.3.3.1, 2.3.3.5). Catalysed by citrate synthase: Haur_2007, Haur_2031, Haur_4145, Haur_4146.
  2-Oxoglutarate <=> L-Glutamate. L-Glutamate + NADP+ + H2O <=> 2-Oxoglutarate + Ammonia + NADPH + H+ (R00248, EC 1.4.1.3). Catalysed by glutamate dehydrogenase (NAD(P)+): Haur_4511.
  5-Aminopentanoate <=> 5-Oxopentanoate. 5-Aminopentanoate + 2-Oxoglutarate <=> 5-Oxopentanoate + L-Glutamate (R02274, EC 2.6.1.48). Catalysed by 4-aminobutyrate aminotransferase / (S)-3-amino-2-methylpropionate transaminase / 5-aminovalerate transaminase: Haur_2569.
  Glutaryl-CoA <=> Crotonoyl-CoA. Glutaryl-CoA + Electron-transferring flavoprotein <=> Crotonoyl-CoA + Reduced electron-transferring flavoprotein + CO2 (R02488, EC 1.3.8.6). Catalysed by glutaryl-CoA dehydrogenase: Haur_3470.
  L-Lysine <=> D-Lysine (R00460, EC 5.1.1.10). Catalysed by amino-acid racemase: Haur_4559.
  trans-Cinnamate <=> cis-3-(3-Carboxyethenyl)-3,5-cyclohexadiene-1,2-diol. trans-Cinnamate + Oxygen + NADH + H+ <=> cis-3-(3-Carboxyethenyl)-3,5-cyclohexadiene-1,2-diol + NAD+ (R06783, EC 1.14.12.19). Catalysed by 3-phenylpropionate/trans-cinnamate dioxygenase ferredoxin component: Haur_0406.
  2-(1,2-Epoxy-1,2-dihydrophenyl)acetyl-CoA <=> 2-Oxepin-2(3H)-ylideneacetyl-CoA (R09837, EC 5.3.3.18). Catalysed by 2-(1,2-epoxy-1,2-dihydrophenyl)acetyl-CoA isomerase: Haur_4241.
  3-Oxo-5,6-dehydrosuberyl-CoA <=> 5-Carboxy-2-pentenoyl-CoA. 3-Oxo-5,6-dehydrosuberyl-CoA + CoA <=> 5-Carboxy-2-pentenoyl-CoA + Acetyl-CoA (R09839, EC 2.3.1.223). Catalysed by 2-(1,2-epoxy-1,2-dihydrophenyl)acetyl-CoA isomerase: Haur_4241.
  (3S)-3-Hydroxyadipyl-CoA <=> 3-Oxoadipyl-CoA. (3S)-3-Hydroxyadipyl-CoA + NAD+ <=> 3-Oxoadipyl-CoA + NADH + H+ (R06941, EC 1.1.1.157). Catalysed by 3-hydroxybutyryl-CoA dehydrogenase: Haur_1203, Haur_3968.
  3-Oxoadipyl-CoA <=> Succinyl-CoA. Succinyl-CoA + Acetyl-CoA <=> CoA + 3-Oxoadipyl-CoA (R00829, EC 2.3.1.16). Catalysed by acetyl-CoA acyltransferase: Haur_4388, Haur_4393.
  Acetate <=> Acetyl-CoA. ATP + Acetate + CoA <=> AMP + Diphosphate + Acetyl-CoA (R00235, EC 6.2.1.1). Catalysed by acetyl-CoA synthetase: Haur_1000.
  Formate + Tetrahydrofolate <=> 10-Formyltetrahydrofolate. Tetrahydrofolate + Formate + ATP <=> ADP + Orthophosphate + 10-Formyltetrahydrofolate (R00943, EC 6.3.4.3). Catalysed by formate--tetrahydrofolate ligase: Haur_1499.
  10-Formyltetrahydrofolate <=> 5,10-Methenyltetrahydrofolate. 5,10-Methenyltetrahydrofolate + H2O <=> 10-Formyltetrahydrofolate + H+ (R01655, EC 3.5.4.9). Catalysed by methylenetetrahydrofolate dehydrogenase (NADP+) / methenyltetrahydrofolate cyclohydrolase: Haur_4471.
  5,10-Methenyltetrahydrofolate <=> 5,10-Methylenetetrahydrofolate. 5,10-Methylenetetrahydrofolate + NADP+ <=> 5,10-Methenyltetrahydrofolate + NADPH (R01220, EC 1.5.1.5). Catalysed by methylenetetrahydrofolate dehydrogenase (NADP+) / methenyltetrahydrofolate cyclohydrolase: Haur_4471.
  5,10-Methylenetetrahydrofolate <=> 5-Methyltetrahydrofolate. 5-Methyltetrahydrofolate + NAD+ <=> 5,10-Methylenetetrahydrofolate + NADH + H+ (R07168, EC 1.5.1.54). Catalysed by methionine synthase / methylenetetrahydrofolate reductase (NADH): Haur_3632.
  D-Glyceraldehyde <=> D-Glycerate. D-Glyceraldehyde + H2O + Oxidized ferredoxin <=> D-Glycerate + H+ + Reduced ferredoxin (R08571, EC 1.2.7.5). Catalysed by aldehyde:ferredoxin oxidoreductase: Haur_3590.
  Cyclohexane-1-carbonyl-CoA <=> Cyclohex-1-ene-1-carbonyl-CoA. Cyclohexane-1-carbonyl-CoA + Acceptor <=> Cyclohex-1-ene-1-carbonyl-CoA + Reduced acceptor (R05619, EC 1.3.-.-). Catalysed by cyclohexanecarboxyl-CoA dehydrogenase: Haur_5209.
  L-Ribulose 5-phosphate <=> D-Xylulose 5-phosphate (R05850, EC 5.1.3.4). Catalysed by L-ribulose-5-phosphate 4-epimerase: Haur_3663.
  D-Fructose 6-phosphate <=> D-Fructose 1,6-bisphosphate. ATP + D-Fructose 6-phosphate <=> ADP + D-Fructose 1,6-bisphosphate (R00756, EC 2.7.1.11). Catalysed by 6-phosphofructokinase 1: Haur_4102; ATP-dependent phosphofructokinase / diphosphate-dependent phosphofructokinase: Haur_4499.
  Oxaloacetate <=> Phosphoenolpyruvate. ATP + Oxaloacetate <=> ADP + Phosphoenolpyruvate + CO2 (R00341, EC 4.1.1.49). Catalysed by phosphoenolpyruvate carboxykinase (ATP): Haur_4076.
  2-Oxo-2,3-dihydrofuran-5-acetate <=> 3-Oxoadipate. 2-Oxo-2,3-dihydrofuran-5-acetate + H2O <=> 3-Oxoadipate (R02991, EC 3.1.1.24). Catalysed by 3-oxoadipate enol-lactonase: Haur_4169.
  Nitrite <=> Nitric oxide. Nitric oxide + H2O + Ferricytochrome c <=> Nitrite + Ferrocytochrome c + H+ (R00783, EC 1.7.2.1). Catalysed by nitrite reductase (NO-forming): Haur_1295.
  Nitrite <=> Nitric oxide. Nitric oxide + H2O + Oxidized azurin <=> Nitrite + Reduced azurin + H+ (R00785, EC 1.7.2.1). Catalysed by nitrite reductase (NO-forming): Haur_1295.
  Thiosulfate <=> Sulfate. Thiosulfate + 5 H2O + 8 Ferricytochrome c <=> 2 Sulfate + 8 Ferrocytochrome c + 10 H+ (R10151). Catalysed by L-cysteine S-thiosulfotransferase: Haur_3763.
  (Z)-But-2-ene-1,2,3-tricarboxylate <=> (2S,3R)-3-Hydroxybutane-1,2,3-tricarboxylate. (2S,3R)-3-Hydroxybutane-1,2,3-tricarboxylate <=> (Z)-But-2-ene-1,2,3-tricarboxylate + H2O (R04425, EC 4.2.1.99). Catalysed by aconitate hydratase A / 2-methylisocitrate dehydratase: Haur_2029, Haur_4105.
  Acetaldehyde <=> Acetate. Acetaldehyde + NAD+ + H2O <=> Acetate + NADH + H+ (R00710, EC 1.2.1.3). Catalysed by aldehyde dehydrogenase (NAD+): Haur_2524, Haur_3788, Haur_3794.
  Acetate <=> Acetyl-CoA. ATP + Acetate + CoA <=> ADP + Acetyl-CoA + Orthophosphate (R00229, EC 6.2.1.13). Catalysed by acetate---CoA ligase (ADP-forming): Haur_3750.

The pathway described above: Microbial metabolism in diverse environments - Herpetosiphon aurantiacus
KEGG pathway hau01120
Class: Pathway map
